One subsystem of GCA_023347275.1 (dienerlab/2026_strain_course), a genome-scale metabolic model of an organism or community that the file does not name: 8 reactions and 2 genes.

- H2O + 2 H+ + 3-Ureidopropanoate -> CO2 + NH3 + beta-Alanine in the cytosol. N-Carbamoyl-beta-alanine amidohydrolase (EC 3.5.1.6), encoded by CP094468_1_138. KEGG R00905; MetaNetX MNXR96347.
- NADP + Hydrouracil <-> H+ + NADPH + Uracil in the cytosol. 5,6-Dihydrouracil:NADP+ oxidoreductase (EC 1.3.1.2), encoded by CP094468_1_1081. KEGG R00978; MetaNetX MNXR97814.
- NADP + Dihydrothymine <-> H+ + NADPH + Thymine in the cytosol. 5,6-Dihydrothymine:NADP+ oxidoreductase (EC 1.3.1.2), encoded by CP094468_1_1081. MetaNetX MNXR97815.
- H2O + 2 H+ + 3-Ureidoisobutyrate -> CO2 + NH3 + 3-Aminoisobutanoate in the cytosol. 3-Ureidoisobutyrate amidohydrolase (EC 3.5.1.6), encoded by CP094468_1_138.
- H+ + NADPH + 5-FU <-> NADP + 5-Fluorodihydrouracil in the cytosol. 5,6-dihydro-5-fluorouracil:NADP+ 5-oxidoreductase (EC 1.3.1.2), encoded by CP094468_1_1081. KEGG R08226; MetaNetX MNXR95070.
- H2O + 2 H+ + 2-Fluoro-3-ureidopropionic acid -> CO2 + NH3 + alpha-Fluoro-beta-alanine in the cytosol. alpha-fluoro-beta-ureidopropionic acid amidohydrolase (EC 3.5.1.6), encoded by CP094468_1_138. KEGG R08228; MetaNetX MNXR95504.
- H2O + 2 H+ + 3-Ureidoisobutyrate -> CO2 + NH3 + D-3-Amino-isobutanoate in the cytosol. 3-Ureidoisobutyrate amidohydrolase (EC 3.5.1.6), encoded by CP094468_1_138.
- H2O + 2 H+ + 3-Ureidoisobutyrate -> CO2 + NH3 + L-3-Amino-isobutyrate in the cytosol. 3-Ureidoisobutyrate amidohydrolase (EC 3.5.1.6), encoded by CP094468_1_138.

Genes: CP094468_1_138, CP094468_1_1081

Subsystem: uracil degradation I (reductive)